blankName (saracardoso/Metabolic_Models): Chondroitin sulfate degradation
Organism: Homo sapiens
44 reactions and 17 genes.

1. MAR07501
   chondroitin sulfate A (GalNAc4S-GlcA) proteoglycan + H2O → [protein]-L-serine + chondroitin sulfate A (GalNAc4S-GlcA), free chain  (lysosome)

2. MAR07502, EC 3.1.6.12
   chondroitin sulfate A (GalNAc4S-GlcA), free chain + H2O → chondroitin sulfate A (GalNAc4S-GlcA), degradation product 1 + H+ + sulfate  (lysosome)
   Genes: ARSB

3. MAR07504, EC 3.2.1.52
   chondroitin sulfate A (GalNAc4S-GlcA), degradation product 1 + H2O → chondroitin sulfate A (GalNAc4S-GlcA), degradation product 2 + N-acetylgalactosamine  (lysosome)
   Genes: HEXB or HEXD or HEXA

4. MAR07505, EC 3.2.1.31
   chondroitin sulfate A (GalNAc4S-GlcA), degradation product 2 + H2O → chondroitin sulfate A (GalNAc4S-GlcA), degradation product 3 + glucuronate  (lysosome)
   Genes: KL or GUSB

5. MAR07506, EC 3.1.6.12
   chondroitin sulfate A (GalNAc4S-GlcA), degradation product 3 + H2O → chondroitin sulfate A (GalNAc4S-GlcA), degradation product 4 + H+ + sulfate  (lysosome)
   Genes: ARSB

6. MAR07507, EC 3.2.1.35, 3.2.1.52
   chondroitin sulfate A (GalNAc4S-GlcA), degradation product 4 + H2O → chondroitin sulfate A (GalNAc4S-GlcA), degradation product 5 + N-acetylgalactosamine  (lysosome)
   Genes: HEXB or HYAL2 or HYAL4 or SPAM1 or HYAL1 or HEXD or HYAL3 or HEXA

7. MAR07508
   chondroitin sulfate A (GalNAc4S-GlcA), degradation product 5 + 4 H2O → D-xylose + 2 galactose + glucuronate + H+ + sulfate  (lysosome)

8. MAR07503, EC 3.2.1.35, 3.2.1.52
   chondroitin sulfate A (GalNAc4S-GlcA), free chain + 2 H2O → chondroitin sulfate A (GalNAc4S-GlcA), degradation product 2 + H+ + N-acetylgalactosamine + sulfate  (lysosome)
   Genes: HEXB or HYAL2 or HYAL4 or SPAM1 or HYAL1 or HEXD or HYAL3 or HEXA Closed in the default model.

9. MAR07513
   chondroitin sulfate B - dermatan sulfate (IdoA2S-GalNAc4S) proteoglycan + H2O → [protein]-L-serine + chondroitin sulfate B - dermatan sulfate (IdoA2S-GalNAc4S), free chain  (lysosome)

10. MAR07514, EC 3.1.6.12
   chondroitin sulfate B - dermatan sulfate (IdoA2S-GalNAc4S), free chain + H2O → chondroitin sulfate B - dermatan sulfate (IdoA2S-GalNAc4S), degradation product 1 + H+ + sulfate  (lysosome)
   Genes: ARSB

11. MAR07516, EC 3.2.1.52
   chondroitin sulfate B - dermatan sulfate (IdoA2S-GalNAc4S), degradation product 1 + H2O → chondroitin sulfate B - dermatan sulfate (IdoA2S-GalNAc4S), degradation product 2 + N-acetylgalactosamine  (lysosome)
   Genes: HEXB or HEXD or HEXA

12. MAR07517, EC 3.1.6.13
   chondroitin sulfate B - dermatan sulfate (IdoA2S-GalNAc4S), degradation product 2 + H2O → chondroitin sulfate B - dermatan sulfate (IdoA2S-GalNAc4S), degradation product 3 + H+ + sulfate  (lysosome)
   Genes: IDS

13. MAR07518, EC 3.2.1.76
   chondroitin sulfate B - dermatan sulfate (IdoA2S-GalNAc4S), degradation product 3 + H2O → chondroitin sulfate A (GalNAc4S-GlcA), degradation product 3 + L-iduronic acid  (lysosome)
   Genes: IDUA

14. MAR07515, EC 3.2.1.35, 3.2.1.52
   chondroitin sulfate B - dermatan sulfate (IdoA2S-GalNAc4S), free chain + 2 H2O → chondroitin sulfate B - dermatan sulfate (IdoA2S-GalNAc4S), degradation product 2 + H+ + N-acetylgalactosamine + sulfate  (lysosome)
   Genes: HEXB or HYAL2 or HYAL4 or SPAM1 or HYAL1 or HEXD or HYAL3 or HEXA Closed in the default model.

15. MAR07525
   chondroitin sulfate C (GalNAc6S-GlcA) proteoglycan + H2O → [protein]-L-serine + chondroitin sulfate C (GalNAc6S-GlcA), free chain  (lysosome)

16. MAR07526, EC 3.1.6.4, 3.2.1.18, 3.2.1.23, 3.4.16.5
   chondroitin sulfate C (GalNAc6S-GlcA), free chain + H2O → chondroitin sulfate C (GalNAc6S-GlcA), degradation product 1 + H+ + sulfate  (lysosome)
   Genes: CTSA and GALNS and GLB1 and NEU1

17. MAR07528, EC 3.2.1.52
   chondroitin sulfate C (GalNAc6S-GlcA), degradation product 1 + H2O → chondroitin sulfate C (GalNAc6S-GlcA), degradation product 2 + N-acetylgalactosamine  (lysosome)
   Genes: HEXB or HEXD or HEXA

18. MAR07529, EC 3.2.1.31
   chondroitin sulfate C (GalNAc6S-GlcA), degradation product 2 + H2O → chondroitin sulfate C (GalNAc6S-GlcA), degradation product 3 + glucuronate  (lysosome)
   Genes: KL or GUSB

19. MAR07530, EC 3.1.6.4, 3.2.1.18, 3.2.1.23, 3.4.16.5
   chondroitin sulfate C (GalNAc6S-GlcA), degradation product 3 + H2O → chondroitin sulfate C (GalNAc6S-GlcA), degradation product 4 + H+ + sulfate  (lysosome)
   Genes: CTSA and GALNS and GLB1 and NEU1

20. MAR07532, EC 3.2.1.52
   chondroitin sulfate C (GalNAc6S-GlcA), degradation product 4 + H2O → chondroitin sulfate C (GalNAc6S-GlcA), degradation product 5 + N-acetylgalactosamine  (lysosome)
   Genes: HEXB or HEXD or HEXA

21. MAR07533
   chondroitin sulfate C (GalNAc6S-GlcA), degradation product 5 + 4 H2O → D-xylose + 2 galactose + glucuronate + H+ + sulfate  (lysosome)

22. MAR07531, EC 3.2.1.52
   chondroitin sulfate C (GalNAc6S-GlcA), degradation product 3 + 2 H2O → chondroitin sulfate C (GalNAc6S-GlcA), degradation product 5 + H+ + N-acetylgalactosamine + sulfate  (lysosome)
   Genes: HEXB or HEXD or HEXA

23. MAR07527, EC 3.2.1.52
   chondroitin sulfate C (GalNAc6S-GlcA), free chain + 2 H2O → chondroitin sulfate C (GalNAc6S-GlcA), degradation product 2 + H+ + N-acetylgalactosamine + sulfate  (lysosome)
   Genes: HEXB or HEXD or HEXA

24. MAR07541
   chondroitin sulfate D (GlcNAc6S-GlcA2S) proteoglycan + H2O → [protein]-L-serine + chondroitin sulfate D (GlcNAc6S-GlcA2S), free chain  (lysosome)

25. MAR07542, EC 3.1.6.4, 3.2.1.18, 3.2.1.23, 3.4.16.5
   chondroitin sulfate D (GlcNAc6S-GlcA2S), free chain + H2O → chondroitin sulfate D (GlcNAc6S-GlcA2S), degradation product 1 + H+ + sulfate  (lysosome)
   Genes: CTSA and GALNS and GLB1 and NEU1

26. MAR07544, EC 3.2.1.52
   chondroitin sulfate D (GlcNAc6S-GlcA2S), degradation product 1 + H2O → chondroitin sulfate D (GlcNAc6S-GlcA2S), degradation product 2 + N-acetylgalactosamine  (lysosome)
   Genes: HEXB or HEXD or HEXA

27. MAR07545
   chondroitin sulfate D (GlcNAc6S-GlcA2S), degradation product 2 + H2O → chondroitin sulfate D (GlcNAc6S-GlcA2S), degradation product 3 + H+ + sulfate  (lysosome)

28. MAR07546, EC 3.2.1.31
   chondroitin sulfate D (GlcNAc6S-GlcA2S), degradation product 3 + H2O → chondroitin sulfate D (GlcNAc6S-GlcA2S), degradation product 4 + glucuronate  (lysosome)
   Genes: KL or GUSB

29. MAR07547, EC 3.1.6.4, 3.2.1.18, 3.2.1.23, 3.4.16.5
   chondroitin sulfate D (GlcNAc6S-GlcA2S), degradation product 4 + H2O → chondroitin sulfate D (GlcNAc6S-GlcA2S), degradation product 5 + H+ + sulfate  (lysosome)
   Genes: CTSA and GALNS and GLB1 and NEU1

30. MAR07549, EC 3.2.1.52
   chondroitin sulfate D (GlcNAc6S-GlcA2S), degradation product 5 + H2O → chondroitin sulfate D (GlcNAc6S-GlcA2S), degradation product 6 + N-acetylgalactosamine  (lysosome)
   Genes: HEXB or HEXD or HEXA

31. MAR07550
   chondroitin sulfate D (GlcNAc6S-GlcA2S), degradation product 6 + H2O → chondroitin sulfate C (GalNAc6S-GlcA), degradation product 5 + H+ + sulfate  (lysosome)

32. MAR07548, EC 3.2.1.52
   chondroitin sulfate D (GlcNAc6S-GlcA2S), degradation product 4 + 2 H2O → chondroitin sulfate D (GlcNAc6S-GlcA2S), degradation product 6 + H+ + N-acetylgalactosamine + sulfate  (lysosome)
   Genes: HEXB or HEXD or HEXA

33. MAR07543, EC 3.2.1.52
   chondroitin sulfate D (GlcNAc6S-GlcA2S), free chain + 2 H2O → chondroitin sulfate D (GlcNAc6S-GlcA2S), degradation product 2 + H+ + N-acetylgalactosamine + sulfate  (lysosome)
   Genes: HEXB or HEXD or HEXA

34. MAR07557
   chondroitin sulfate E (GalNAc4,6diS-GlcA) proteoglycan + H2O → [protein]-L-serine + chondroitin sulfate E (GalNAc4,6diS-GlcA), free chain  (lysosome)

35. MAR07558, EC 3.1.6.12
   chondroitin sulfate E (GalNAc4,6diS-GlcA), free chain + H2O → chondroitin sulfate E (GalNAc4,6diS-GlcA), degradation product 1 + H+ + sulfate  (lysosome)
   Genes: ARSB

36. MAR07560, EC 3.1.6.4, 3.2.1.18, 3.2.1.23, 3.4.16.5
   chondroitin sulfate E (GalNAc4,6diS-GlcA), degradation product 1 + H2O → chondroitin sulfate E (GalNAc4,6diS-GlcA), degradation product 2 + H+ + sulfate  (lysosome)
   Genes: CTSA and GALNS and GLB1 and NEU1

37. MAR07561, EC 3.2.1.52
   chondroitin sulfate E (GalNAc4,6diS-GlcA), degradation product 2 + H2O → chondroitin sulfate E (GalNAc4,6diS-GlcA), degradation product 3 + N-acetylgalactosamine  (lysosome)
   Genes: HEXB or HEXD or HEXA

38. MAR07562, EC 3.2.1.31
   chondroitin sulfate E (GalNAc4,6diS-GlcA), degradation product 3 + H2O → chondroitin sulfate E (GalNAc4,6diS-GlcA), degradation product 4 + glucuronate  (lysosome)
   Genes: KL or GUSB

39. MAR07563, EC 3.2.1.52
   chondroitin sulfate E (GalNAc4,6diS-GlcA), degradation product 4 + 3 H2O → chondroitin sulfate E (GalNAc4,6diS-GlcA), degradation product 7 + 2 H+ + N-acetylgalactosamine + 2 sulfate  (lysosome)
   Genes: HEXB or HEXD or HEXA

40. MAR07567
   chondroitin sulfate E (GalNAc4,6diS-GlcA), degradation product 7 + 5 H2O → D-xylose + 2 galactose + glucuronate + 2 H+ + 2 sulfate  (lysosome)

41. MAR07564, EC 3.1.6.12
   chondroitin sulfate E (GalNAc4,6diS-GlcA), degradation product 4 + H2O → chondroitin sulfate E (GalNAc4,6diS-GlcA), degradation product 5 + H+ + sulfate  (lysosome)
   Genes: ARSB

42. MAR07565, EC 3.4.16.5, 3.2.1.35, 3.1.6.4, 3.2.1.23
   chondroitin sulfate E (GalNAc4,6diS-GlcA), degradation product 5 + H2O → chondroitin sulfate E (GalNAc4,6diS-GlcA), degradation product 6 + H+ + sulfate  (lysosome)
   Genes: CTSA or HYAL2 or HYAL4 or SPAM1 or HYAL1 or GALNS or GLB1 or HYAL3

43. MAR07566, EC 3.2.1.52
   chondroitin sulfate E (GalNAc4,6diS-GlcA), degradation product 6 + H2O → chondroitin sulfate E (GalNAc4,6diS-GlcA), degradation product 7 + N-acetylgalactosamine  (lysosome)
   Genes: HEXB or HEXD or HEXA

44. MAR07559, EC 3.2.1.35, 3.2.1.52
   chondroitin sulfate E (GalNAc4,6diS-GlcA), free chain + 3 H2O → chondroitin sulfate E (GalNAc4,6diS-GlcA), degradation product 3 + 2 H+ + N-acetylgalactosamine + 2 sulfate  (lysosome)
   Genes: HEXB or HYAL2 or HYAL4 or SPAM1 or HYAL1 or HEXD or HYAL3 or HEXA

Genes: ARSB, HEXB, HYAL2, HYAL4, SPAM1, HYAL1, HEXD, HYAL3, HEXA, KL, GUSB, IDS, IDUA, CTSA, GALNS, GLB1, NEU1